ROS detoxification in Acinetobacter baumannii NIPH 190
Subsystem of AGORA2 Acinetobacter baumannii NIPH 190, a genome-scale metabolic model of Acinetobacter baumannii NIPH 190, version 2.01. It holds 3 reactions and 8 genes.

1. Superoxide Dismutase (SPODM), EC 1.15.1.1
   2 H+ + 2 superoxide => Hydrogen peroxide + O2  (cytosol)
   Genes: F962_RS11360 or F962_RS07170
   KEGG R00275; MetaNetX MNXR104498

2. hydrogen peroxide reductase (thioredoxin) (THIORDXi), EC 1.11.1.7
   Hydrogen peroxide + Reduced thioredoxin => 2 H2O + Oxidized thioredoxin  (cytosol)
   Genes: F962_RS20155 or F962_RS23505 or F962_RS08015
   MetaNetX MNXR84323

3. Hydrogen-Peroxide:Hydrogen-Peroxide Oxidoreductase Ec:1.11.1.6 (r0010)
   2 Hydrogen peroxide => 2 H2O + O2  (cytosol)
   Genes: F962_RS16385 or F962_RS16565 or F962_RS21115
   MetaNetX MNXR1045

Genes: F962_RS11360, F962_RS07170, F962_RS20155, F962_RS23505, F962_RS08015, F962_RS16385, F962_RS16565, F962_RS21115